One subsystem of P3_A12 (Mvgnu/glyclact), a genome-scale metabolic model of an organism or community that the file does not name: 8 reactions and 3 genes.
The model file names no subsystems; reactions are grouped by the subsystem or pathway that their identifiers have in BiGG, VMH, KEGG or MetaCyc, so a group may be only a fragment of its pathway.

1. N-Acetylneuraminate pyruvate-lyase, EC 2.5.1.56
   N-Acetyl-D-mannosamine + H2O + Phosphoenolpyruvate <=> N-Acetylneuraminate + Phosphate  (cytosol)
   Rhea 19273, 19274; KEGG R01804; MetaNetX MNXR95297

2. Murein D,D-carboxypeptidase (murein5p3p) (periplasm), EC 3.4.16.4
   H2O + Two linked disacharide pentapeptide and tripeptide murein units (uncrosslinked, middle of chain) => D-Alanine + Two linked disacharide tetrapeptide and tripeptide murein units (uncrosslinked, middle of chain)  (periplasm)
   Genes: GMKJHAEL_01141 or GMKJHAEL_02570
   MetaNetX MNXR143209

3. Murein polymerizing transglycosylase
   2 Undecaprenyl-diphospho-N-acetylmuramoyl-(N-acetylglucosamine)-L-ala-D-glu-meso-2,6-diaminopimeloyl-D-ala-D-ala [cytosol] => 2 H+ [cytosol] + Two linked disacharide pentapeptide murein units (uncrosslinked, middle of chain) [periplasm] + 2 Undecaprenyl diphosphate [cytosol]
   Genes: GMKJHAEL_01669
   MetaNetX MNXR143249

4. Murein crosslinking transpeptidase 1A:(A2pm->D-ala) (periplasm)
   Two linked disacharide pentapeptide murein units (uncrosslinked, middle of chain) => D-Alanine + Two disacharide linked murein units, pentapeptide crosslinked tetrapeptide (A2pm->D-ala) (middle of chain)  (periplasm)
   MetaNetX MNXR101426

5. Murein D,D-carboxypeptidase (murein5px4p) (periplasm), EC 3.4.16.4
   H2O + Two disacharide linked murein units, pentapeptide crosslinked tetrapeptide (A2pm->D-ala) (middle of chain) => D-Alanine + Two disacharide linked murein units, tetrapeptide corsslinked tetrapeptide (A2pm->D-ala) (middle of chain)  (periplasm)
   Genes: GMKJHAEL_01141 or GMKJHAEL_02570
   MetaNetX MNXR143206

6. Murein crosslinking transpeptidase 1B:(A2pm->A2pm) (periplasm)
   Two linked disacharide pentapeptide murein units (uncrosslinked, middle of chain) => D-Alanyl-D-alanine + Two disacharide linked murein units, pentapeptide corsslinked tripeptide (A2pm->A2pm) (middle of chain)  (periplasm)
   MetaNetX MNXR143204

7. Murein D,D-carboxypeptidase (murein5p5p) (periplasm), EC 3.4.16.4
   H2O + Two linked disacharide pentapeptide murein units (uncrosslinked, middle of chain) => D-Alanine + Two linked disacharide pentapeptide and tetrapeptide murein units (uncrosslinked, middle of chain)  (periplasm)
   Genes: GMKJHAEL_01141 or GMKJHAEL_02570
   MetaNetX MNXR101431

8. Murein D,D-carboxypeptidase (murein5p4p) (periplasm), EC 3.4.16.4
   H2O + Two linked disacharide pentapeptide and tetrapeptide murein units (uncrosslinked, middle of chain) => D-Alanine + Two linked disacharide tetrapeptide murein units (uncrosslinked, middle of chain)  (periplasm)
   Genes: GMKJHAEL_01141 or GMKJHAEL_02570
   MetaNetX MNXR143208

Genes: GMKJHAEL_01141, GMKJHAEL_02570, GMKJHAEL_01669

Subsystem: Murein Biosynthesis